# De Novo Triacylglycerol Biosynthesis TG(14:1(9Z)/20:4(8Z,11Z,14Z,17Z)/14:1(9Z)) (SMP0021100, PW021975)

Organism: Homo sapiens
Category: Metabolic

## Description
A triglyceride (TG, triacylglycerol, TAG, or triacylglyceride) is an ester derived from glycerol and three fatty acids. Triglycerides are the main constituents of body fat in humans and other animals, as well as vegetable fat. They are also present in the blood to enable the bidirectional transference of adipose fat and blood glucose from the liver, and are a major component of human skin oils. (Wikipedia) De novo biosynthesis of triglycerides is also known as the phosphatidic acid pathway, and it is mainly associated with the liver and adipose tissue. All membrane-localized enzymes are coloured dark green in the image. First, dihydroxyacetone phosphate (or glycerone phosphate) from glycolysis is used by the cytosolic enzyme glycerol-3-phosphate dehydrogenase [NAD(+)] to synthesize sn-glycerol 3-phosphate. Second, the mitochondrial outer membrane enzyme glycerol-3-phosphate acyltransferase esterifies an acyl-group to the sn-1 position of sn-glycerol 3-phosphate to form 1-acyl-sn-glycerol 3-phosphate (lysophosphatidic acid or LPA). The next three steps are localized to the endoplasmic reticulum membrane. The enzyme 1-acyl-sn-glycerol-3-phosphate acyltransferase converts LPA into phosphatidic acid (1,2-diacyl-sn-glycerol 3-phosphate) by esterifying an acyl-group to the sn-2 position of the glycerol backbone. Next, magnesium-dependent phosphatidate phosphatase catalyzes the conversion of phosphatidic acid into diacylglycerol. Last, the enzyme diacylglycerol O-acyltransferase synthesizes triacylglycerol from diacylglycerol and a fatty acyl-CoA.

## Proteins
Glycerol-3-phosphate acyltransferase 1, mitochondrial (GPAM, Q9HCL2); Glycerol-3-phosphate dehydrogenase [NAD(+)], cytoplasmic (GPD1, P21695); 1-acyl-sn-glycerol-3-phosphate acyltransferase alpha (AGPAT1, Q99943); Diacylglycerol O-acyltransferase 1 (DGAT1, O75907); Phosphatidate phosphatase LPIN1 (LPIN1, Q14693)

## Metabolites
Coenzyme A; DG(14:1(9Z)/20:4(8Z,11Z,14Z,17Z)/0:0); Dihydroxyacetone phosphate; Eicosatetraenoyl-CoA; Glycerol 3-phosphate; Hydrogen Ion; LPA(14:1(9Z)/0:0); Myristoleoyl-CoA; NAD; NADH; PA(14:1(9Z)/20:4(8Z,11Z,14Z,17Z)); Phosphate; TG(14:1(9Z)/20:4(8Z,11Z,14Z,17Z)/14:1(9Z)); Water

## Steps
1. NADH + Dihydroxyacetone phosphate + Hydrogen Ion => NAD + Glycerol 3-phosphate; catalyst: Glycerol-3-phosphate dehydrogenase [NAD(+)], cytoplasmic (GPD1)
2. Myristoleoyl-CoA + Glycerol 3-phosphate => Coenzyme A + LPA(14:1(9Z)/0:0); catalyst: Glycerol-3-phosphate acyltransferase 1, mitochondrial (GPAM)
3. LPA(14:1(9Z)/0:0) + Eicosatetraenoyl-CoA => Coenzyme A + PA(14:1(9Z)/20:4(8Z,11Z,14Z,17Z)); catalyst: 1-acyl-sn-glycerol-3-phosphate acyltransferase alpha (AGPAT1)
4. Water + PA(14:1(9Z)/20:4(8Z,11Z,14Z,17Z)) => DG(14:1(9Z)/20:4(8Z,11Z,14Z,17Z)/0:0) + Phosphate; catalyst: Phosphatidate phosphatase LPIN1 (LPIN1)
5. Myristoleoyl-CoA + DG(14:1(9Z)/20:4(8Z,11Z,14Z,17Z)/0:0) => Coenzyme A + TG(14:1(9Z)/20:4(8Z,11Z,14Z,17Z)/14:1(9Z)); catalyst: Diacylglycerol O-acyltransferase 1 (DGAT1)

## Linked pathways
Glycolysis via Dihydroxyacetone phosphate

## References
PMID 18238778, PMID 21873652, PMID 16214399, PMID 8944226, PMID 24549054, PMID 7772607, PMID 14702039, PMID 17974005